Alanine and Aspartate Metabolism in an organism or community that the file does not name
Subsystem of SRR9206036.asm1 (Gibbons-Lab/2021_microbiome_course_data), a genome-scale metabolic model of an organism or community that the file does not name. It holds 9 reactions and 10 genes.
The model file names no subsystems; reactions are grouped by the subsystem or pathway that their identifiers have in BiGG, VMH, KEGG or MetaCyc, so a group may be only a fragment of its pathway.

1. Alanine racemase, EC 5.1.1.1
   L-Alanine <=> D-Alanine  (cytosol)
   Genes: k141_2_40 or k141_65_168

2. L-alanine transaminase, EC 2.6.1.2
   2-Oxoglutarate + L-Alanine <=> L-Glutamate + Pyruvate  (cytosol)
   Genes: k141_21_157

3. Aspartate transaminase, EC 2.6.1.1
   2-Oxoglutarate + L-Aspartate <=> L-Glutamate + Oxaloacetate  (cytosol)
   Genes: k141_21_157 or k141_54_24 or k141_54_40

4. L-asparaginase, EC 3.5.1.1, 3.5.1.38, 3.5.5.4
   L-Asparagine + H2O => L-Aspartate + Ammonium  (periplasm)
   Genes: k141_50_115

5. L-asparaginase, EC 3.5.1.1, 3.5.1.38, 3.5.5.4
   L-Asparagine + H2O => L-Aspartate + Ammonium  (cytosol)
   Genes: k141_3_8 or k141_50_115

6. Asparagine synthase (glutamine-hydrolysing), EC 6.3.5.4
   L-Aspartate + ATP + L-Glutamine + H2O => AMP + L-Asparagine + L-Glutamate + H+ + Diphosphate  (cytosol)
   Genes: k141_32_35 or k141_3_8

7. Asparagine synthetase, EC 6.3.1.1, 6.3.5.4
   L-Aspartate + ATP + Ammonium => AMP + L-Asparagine + H+ + Diphosphate  (cytosol)
   Genes: k141_32_35

8. L-aspartate oxidase, EC 1.4.3.16, 1.4.3.2
   L-Aspartate + H2O + O2 => Hydrogen peroxide + Ammonium + Oxaloacetate  (cytosol)
   Genes: k141_9_229

9. L-aspartase, EC 4.3.1.1
   L-Aspartate => Fumarate + Ammonium  (cytosol)
   Genes: k141_65_176

Genes: k141_2_40, k141_65_168, k141_21_157, k141_3_8, k141_50_115, k141_32_35, k141_9_229, k141_65_176, k141_54_24, k141_54_40